AGORA2 Bacteroides sp 2 1 7: Aminosugar metabolism
Organism: Bacteroides sp 2 1 7
17 reactions and 27 genes.

reaction | equation | compartment | EC | gene rule | PMID
Hexosaminidase | N,N-diacetylchitobiose + H2O ⇌ 2 N-acetyl-D-glucosamine | cytosol | 3.2.1.52 | 457388.5.peg.1099 or 457388.5.peg.1720 or 457388.5.peg.3165 or (457388.5.peg.3379 and 457388.5.peg.4190) or 457388.5.peg.4182 or 457388.5.peg.572 | -
N-Acetylglucosamine 2-Epimerase | N-acetyl-D-glucosamine ⇌ N-acetyl-D-mannosamine | cytosol | 5.1.3.8 | 457388.5.peg.4175 or 457388.5.peg.577 | -
N-acetylneuraminate synthase | N-acetyl-D-mannosamine + H2O + Phosphoenolpyruvate → N-acetylneuraminate + phosphate | cytosol | 2.5.1.56, 4.1.3.19 | 457388.5.peg.2597 | -
N-Acetylneuraminate lyase | N-acetylneuraminate → N-acetyl-D-mannosamine + Pyruvate | cytosol | 4.1.3.3 | 457388.5.peg.578 | -
UDP-N-acetyl-D-glucosamine 2-epimerase (Hydrolysis) | H2O + UDP-N-acetyl-alpha-D-glucosamine(2-) ⇌ N-acetyl-D-mannosamine + H+ + UDP | cytosol | 3.2.1.183, 5.1.3.14, 5.1.3.7 | 457388.5.peg.1017 or 457388.5.peg.2812 | -
CMP Sialic Acid Synthase | N-acetylneuraminate + CTP → CMP-N-acetyl-beta-neuraminate(2-) + Diphosphate | cytosol | 2.7.7.43 | 457388.5.peg.2599 | -
N-acetylmannosamine 6-phosphate epimerase | N-acetyl-D-mannosamine 6-phosphate(2-) ⇌ N-acetyl-D-glucosamine 6-phosphate(2-) | cytosol | 5.1.3.9 | 457388.5.peg.1938 | -
N-Acetylglucosamine-6-Phosphate Deacetylase | N-acetyl-D-glucosamine 6-phosphate(2-) + H2O → Acetate + D-Glucosamine 6-phosphate | cytosol | 3.5.1.25 | (457388.5.peg.3711 and 457388.5.peg.3712) or 457388.5.peg.378 | -
Glucosamine-6-Phosphate Deaminase | D-Glucosamine 6-phosphate + H2O → D-Fructose 6-phosphate + Ammonium | cytosol | 3.5.99.6 | 457388.5.peg.3710 or 457388.5.peg.899 | -
Glutamine-Fructose-6-Phosphate Transaminase | D-Fructose 6-phosphate + L-glutamine → D-Glucosamine 6-phosphate + L-glutamate | cytosol | 2.6.1.16 | - | -
CDPglucose 4,6-hydro-lyase | CDPglucose → CDP-4-dehydro-6-deoxy-D-glucose + H2O | cytosol | 4.2.1.45 | 457388.5.peg.951 | -
UDP-N-Acetylglucosamine Diphosphorylase | N-Acetyl-D-glucosamine 1-phosphate + H+ + UTP → Diphosphate + UDP-N-acetyl-alpha-D-glucosamine(2-) | cytosol | 2.7.7.23 | 457388.5.1089_5_4.peg | -
UDP-N-acetylglucosamine 2-epimerase | UDP-N-acetyl-alpha-D-glucosamine(2-) ⇌ UDP-N-acetyl-D-mannosamine | cytosol | 5.1.3.14 | 457388.5.peg.1017 or 457388.5.peg.2812 | -
UDP-N-Acetylglucosamine 4-Epimerase | UDP-N-acetyl-alpha-D-glucosamine(2-) ⇌ UDP-N-acetyl-D-galactosamine(2-) | cytosol | 5.1.3.7 | 457388.5.peg.2870 | -
UDP-N-acetylglucosamine acyltransferase | (R)-3-Hydroxytetradecanoyl-[acyl-carrier protein] + UDP-N-acetyl-alpha-D-glucosamine(2-) ⇌ acyl carrier protein + UDP-3-O-(3-hydroxytetradecanoyl)-N-acetylglucosamine | cytosol | 2.3.1.129 | 457388.5.peg.2172 or 457388.5.peg.2976 | -
UDP-N-acetylglucosamine 1-carboxyvinyltransferase (EC 2.5.1.7) | Phosphoenolpyruvate + UDP-N-acetyl-alpha-D-glucosamine(2-) ⇌ phosphate + UDP-N-acetyl-3-O-(1-carboxyvinyl)-D-glucosamine | cytosol | 2.5.1.7 | 457388.5.peg.2901 | -
UDPgalactopyranose mutase | UDP-D-galactose(2-) → UDP-D-galacto-1,4-furanose | cytosol | 5.4.99.9 | 457388.5.peg.3643 | -